2-methylcitrate cycle II in an organism or community that the file does not name
Subsystem of output (mishakula-group/BioEMMA_article), a genome-scale metabolic model of an organism or community that the file does not name. It holds 7 reactions and 7 genes.

- Methylisocitrate <-> Pyruvate + Succinate in the cytosol. (2S,3R)-3-hydroxybutane-1,2,3-tricarboxylate pyruvate-lyase (succinate-forming) (EC 4.1.3.30), encoded by BJKHBEAE_01697 or BJKHBEAE_03346.
- 2-Methylcitrate <-> Pyruvate + Succinate in the cytosol. methyisocitrate lyase, mitochondrial (EC 4.1.3.30), encoded by BJKHBEAE_01697 or BJKHBEAE_03346.
- ATP + CoA + Propionate -> PPi + H+ + AMP + Propionyl-CoA in the cytosol. Propanoate:CoA ligase (AMP-forming) (EC 6.2.1.17), encoded by BJKHBEAE_01755 or BJKHBEAE_03349.
- H2O + Oxaloacetate + Propionyl-CoA -> H+ + CoA + 2-Methylcitrate in the cytosol. propanoyl-CoA:oxaloacetate C-propanoyltransferase (thioester-hydrolysing, 1-carboxyethyl-forming) (EC 2.3.3.5), encoded by BJKHBEAE_03347.
- ATP + Propionate -> PPi + Propionyladenylate in the cytosol. ATP:propanoate adenylyltransferase (EC 6.2.1.17), encoded by BJKHBEAE_01755 or BJKHBEAE_03349.
- CoA + Propionyladenylate -> H+ + AMP + Propionyl-CoA in the cytosol. Propionyladenylate:CoA propionyltransferase (EC 6.2.1.17), encoded by BJKHBEAE_01755 or BJKHBEAE_03349.
- Methylisocitrate <-> H2O + cis-2-Methylaconitate in the cytosol. (2S,3R)-3-Hydroxybutane-1,2,3-tricarboxylate hydro-lyase (EC 4.2.1.99), encoded by BJKHBEAE_01609 or BJKHBEAE_02924.

Genes: BJKHBEAE_01697, BJKHBEAE_03346, BJKHBEAE_01755, BJKHBEAE_03349, BJKHBEAE_03347, BJKHBEAE_01609, BJKHBEAE_02924